formaldehyde oxidation I in an organism or community that the file does not name
Subsystem of SRR22360839_bin.14 (ParkinsonLab/Chicken_microbiome), a genome-scale metabolic model of an organism or community that the file does not name. It holds 4 reactions and 1 gene.

1. D-glucose-6-phosphate aldose-ketose-isomerase (rxn00558_c0), EC 5.3.1.9
   D-glucose-6-phosphate ⇌ D-fructose-6-phosphate  (cytosol)
   Genes: k141_49768_2584_1562

2. beta-D-Glucose 6-phosphate ketol-isomerase (rxn02380_c0), EC 5.3.1.9
   beta-D-Glucose 6-phosphate ⇌ D-fructose-6-phosphate  (cytosol)
   Genes: k141_49768_2584_1562

3. alpha-D-Glucose 6-phosphate ketol-isomerase (rxn01977_c0), EC 5.3.1.9
   D-glucose-6-phosphate ⇌ beta-D-Glucose 6-phosphate  (cytosol)
   Genes: k141_49768_2584_1562

4. alpha-D-Glucose 6-phosphate ketol-isomerase (rxn15364_c0), EC 5.3.1.9
   6-O-phosphonato-alpha-D-glucopyranose ⇌ 6-O-phosphonato-beta-D-fructofuranose  (cytosol)
   Genes: k141_49768_2584_1562